AGORA2 Escherichia coli O111 H11 str CVM9553: Fructose and mannose metabolism
Organism: Escherichia coli O111 H11 str CVM9553
19 reactions and 19 genes.

1. D-Fructose 1-Phosphate D-Glyceraldehyde-3-Phosphate-Lyase, EC 4.1.2.13
   D-Fructose 1-phosphate <=> Dihydroxyacetone phosphate + D-Glyceraldehyde  (cytosol)
   Genes: BC10_RS35845 or BC10_RS29520

2. L-fuculose 1-phosphate aldolase, EC 4.1.2.17
   L-Fuculose 1-phosphate <=> Dihydroxyacetone phosphate + (S)-lactaldehyde  (cytosol)
   Genes: BC10_RS29925

3. Rhamnulose-1-phosphate aldolase, EC 4.1.2.19
   L-Rhamnulose 1-phosphate <=> Dihydroxyacetone phosphate + (S)-lactaldehyde  (cytosol)
   Genes: BC10_RS13605

4. L-fucose isomerase, EC 5.3.1.25
   L-fucose <=> L-fuculose  (cytosol)
   Genes: BC10_RS29935

5. L-fuculokinase, EC 2.7.1.51
   ATP + L-fuculose => ADP + L-Fuculose 1-phosphate + proton  (cytosol)
   Genes: BC10_RS29940

6. Hexokinase (D-Mannose:ATP), EC 2.7.1.1, 2.7.1.7
   ATP + D-Mannose => ADP + proton + D-Mannose 6-phosphate  (cytosol)

7. Mannose-6-Phosphate Isomerase, EC 5.3.1.8
   D-Mannose 6-phosphate <=> D-Fructose 6-phosphate  (cytosol)
   Genes: BC10_RS01480 or BC10_RS28955

8. mannitol-1-phosphate 5-dehydrogenase, EC 1.1.1.17
   D-Mannitol 1-phosphate + Nicotinamide adenine dinucleotide <=> D-Fructose 6-phosphate + proton + Nicotinamide adenine dinucleotide - reduced  (cytosol)
   Genes: BC10_RS29870

9. sorbitol-6-phosphate dehydrogenase, EC 1.1.1.140
   Nicotinamide adenine dinucleotide + D-Sorbitol 6-phosphate <=> D-Fructose 6-phosphate + proton + Nicotinamide adenine dinucleotide - reduced  (cytosol)
   Genes: BC10_RS05040 or BC10_RS19270

10. Phosphomannomutase, EC 5.4.2.8
   D-Mannose 1-phosphate <=> D-Mannose 6-phosphate  (cytosol)
   Genes: BC10_RS01475

11. Mannose-1-Phosphate Guanylyltransferase (GDP), EC 2.7.7.22
   GDP + proton + D-Mannose 1-phosphate => GDP-alpha-D-mannose(2-) + hydrogenphosphate  (cytosol)
   Genes: BC10_RS01480

12. GDP-D-Mannose Dehydratase, EC 4.2.1.47
   GDP-alpha-D-mannose(2-) => GDP-4-dehydro-6-deoxy-alpha-D-mannose(2-) + Water  (cytosol)
   Genes: BC10_RS01490

13. GDP-L-Fucose Synthase, EC 1.1.1.271
   GDP-4-dehydro-6-deoxy-alpha-D-mannose(2-) + proton + Nicotinamide adenine dinucleotide phosphate - reduced => GDP-L-fucose(2-) + Nicotinamide adenine dinucleotide phosphate  (cytosol)
   Genes: BC10_RS01470

14. Alpha-galactosidase (EC 3.2.1.22)
   Water + mannotriose (beta-1,4) <=> D-Galactose + Melibiose  (cytosol)
   Genes: BC10_RS09610

15. L-rhamnose isomerase, EC 5.3.1.14
   L-Rhamnose <=> L-Rhamnulose  (cytosol)
   Genes: BC10_RS13610

16. rhamnulokinase, EC 2.7.1.5
   ATP + L-Rhamnulose => ADP + proton + L-Rhamnulose 1-phosphate  (cytosol)
   Genes: BC10_RS13615

17. L-sorbose 1-phosphate reductase, EC 1.1.1.-
   Nicotinamide adenine dinucleotide phosphate - reduced + L-Sorbose 1-phosphate <=> Nicotinamide adenine dinucleotide phosphate + D-Sorbitol 6-phosphate  (cytosol)
   Genes: BC10_RS05015

18. xylose isomerase, EC 5.3.1.5
   D-glucose <=> D-Fructose  (cytosol)
   Genes: BC10_RS27275

19. Hexokinase (D-Fructose:ATP), EC 2.7.1.1, 2.7.1.4
   ATP + D-Fructose => ADP + D-Fructose 6-phosphate + proton  (cytosol)

Genes: BC10_RS35845, BC10_RS29520, BC10_RS29935, BC10_RS29940, BC10_RS29925, BC10_RS01470, BC10_RS01490, BC10_RS29870, BC10_RS01480, BC10_RS28955, BC10_RS09610, BC10_RS01475, BC10_RS13610, BC10_RS13615, BC10_RS13605, BC10_RS05040, BC10_RS19270, BC10_RS05015, BC10_RS27275